MEint14260 (celawson87/reverseEcology): Glycerophospholipid metabolism
Organism: an organism or community that the file does not name
4 reactions and 3 genes.
The model file names no subsystems; reactions are grouped by the subsystem or pathway that their identifiers have in BiGG, VMH, KEGG or MetaCyc, so a group may be only a fragment of its pathway.

reaction | equation | compartment | EC | gene rule | PMID
sn-Glycero-3-phosphoethanolamine glycerophosphohydrolase | H2O + Glycerophosphoethanolamine -> Glycerol-3-phosphate + Aminoethanol | cytosol | 3.1.4.2, 3.1.4.46 | MEint14260_CDS_2528 or MEint14260_CDS_2416 | -
sn-Glycerol-3-phosphate:NADP+ 2-oxidoreductase | NADP + Glycerol-3-phosphate <-> NADPH + H+ + Glycerone-phosphate | cytosol | 1.1.1.94 | MEint14260_CDS_3046 | -
sn-Glycerol-3-phosphate:NAD+ 2-oxidoreductase | NAD + Glycerol-3-phosphate <-> NADH + H+ + Glycerone-phosphate | cytosol | 1.1.1.8, 1.1.1.94 | MEint14260_CDS_3046 | -
sn-Glycero-3-phosphocholine glycerophosphohydrolase | H2O + Glycerophosphocholine -> Glycerol-3-phosphate + Choline | cytosol | 3.1.4.2, 3.1.4.46 | MEint14260_CDS_2528 or MEint14260_CDS_2416 | -